One subsystem of SRR9220028.asm1 (Gibbons-Lab/2021_microbiome_course_data), a genome-scale metabolic model of an organism or community that the file does not name: 4 reactions and 1 gene.
The model file names no subsystems; reactions are grouped by the subsystem or pathway that their identifiers have in BiGG, VMH, KEGG or MetaCyc, so a group may be only a fragment of its pathway.

- Betaine aldehyde + H2O + NADP+ → Glycine betaine + 2 H+ + NADPH in the cytosol. Betaine-aldehyde dehydrogenase (EC 1.2.1.8), encoded by k141_20_96. Rhea 30067, 30068; KEGG R02566; MetaNetX MNXR96238.
- Glycine betaine + H2O + O2 → N,N-Dimethylglycine + Formaldehyde + Hydrogen peroxide in the cytosol. Glycine betaine demethylase, no gene assigned.
- N,N-Dimethylglycine + H2O + NAD+ ⇌ Formaldehyde + H+ + NADH + Sarcosine in the cytosol. Dimethylglycine dehydrogenase, no gene assigned.
- Gamma-glutamyl-gamma-butyraldehyde + H2O + NAD+ ⇌ Gamma-glutamyl-gamma aminobutyric acid + 2 H+ + NADH in the cytosol. Gamma glutamyl gamma aminobutyric acid dehydrogenase, no gene assigned.

Subsystem: Alternate Carbon and Nitrogen source, Amines and Polyamines Metabolism